One subsystem of Path2Models BMID000000140794, a genome-scale metabolic model of Thermotoga naphthophila (strain ATCC BAA-489 / DSM 13996 / JCM 10882 / RKU-10): 37 reactions and 54 genes.
The model assigns no subsystems; reactions are grouped by the KEGG pathway of their KEGG reaction, so a group may be only a fragment of its pathway. Arrows are two-way because the pipeline did not curate directions.

1. D-fructose-1,6-bisphosphate D-glyceraldehyde-3-phosphate-lyase (glycerone-phosphate-forming), EC 4.1.2.13
   D-fructofuranose 1,6-bisphosphate(4-) <-> D-glyceraldehyde 3-phosphate + glycerone phosphate  (intracellular)
   Genes: Tnap_0903 or Tnap_0944 or MetaCyc_GC5O_933_MONOMER or MetaCyc_GC5O_974_MONOMER

2. D-glyceraldehyde-3-phosphate:NAD+ oxidoreductase (phosphorylating), EC 1.2.1.12, 1.2.1.13, 1.2.1.59
   H(+) + NADH(2-) + 3-phosphonato-D-glyceroyl phosphate(4-) <-> D-glyceraldehyde 3-phosphate + NAD(+) + phosphate  (intracellular)
   Genes: Tnap_0484 or MetaCyc_GC5O_498_MONOMER

3. D-glyceraldehyde-3-phosphate aldose-ketose-isomerase, EC 5.3.1.1
   glycerone phosphate <-> D-glyceraldehyde 3-phosphate  (intracellular)
   Genes: Tnap_0486 or MetaCyc_GC5O_500_MONOMER

4. D-glyceraldehyde-3-phosphate:NADP+ oxidoreductase (phosphorylating), EC 1.2.1.13, 1.2.1.59
   H(+) + 3-phosphonato-D-glyceroyl phosphate(4-) + NADPH <-> NADP(+) + D-glyceraldehyde 3-phosphate + phosphate  (intracellular)
   Genes: Tnap_0484

5. Ethanol:NADP+ oxidoreductase, EC 1.1.1.1, 1.1.1.184, 1.1.1.191, 1.1.1.2, 1.1.1.21, 1.1.1.215, 1.1.1.263, 1.1.1.265, 1.1.1.283, 1.1.1.71, 1.1.1.72, 1.1.1.79, 1.1.1.91
   H(+) + NADPH + acetaldehyde <-> ethanol + NADP(+)  (intracellular)
   Genes: Tnap_0741

6. ethanol:NAD+ oxidoreductase, EC 1.1.1.1, 1.1.1.6, 1.1.1.71, 1.1.1.78
   H(+) + NADH(2-) + acetaldehyde <-> ethanol + NAD(+)  (intracellular)
   Genes: Tnap_0741

7. ethanol:cytochrome c oxidoreductase, EC 1.1.2.8
   2 H(+) + 2 ferrocytochrome c + acetaldehyde <-> 2 ferricytochrome c + ethanol  (intracellular)
   Genes: Tnap_0741

8. ethanol:cytochrome c oxidoreductase, EC 1.1.2.7
   2 H(+) + 2 a reduced cytochrome cL + acetaldehyde <-> ethanol + 2 Cytochrome cL  (intracellular)
   Genes: Tnap_0741

9. (S)-Lactate:NAD+ oxidoreductase, EC 1.1.1.27
   H(+) + NADH(2-) + pyruvate <-> (S)-lactate + NAD(+)  (intracellular)
   Genes: Tnap_0624 or MetaCyc_GC5O_640_MONOMER

10. enzyme N6-(dihydrolipoyl)lysine:NAD+ oxidoreductase, EC 1.8.1.4
   H(+) + NADH(2-) + Enzyme N6-(lipoyl)lysine <-> dihydrolipoylprotein + NAD(+)  (intracellular)
   Genes: Tnap_0180 or Tnap_0048 or Tnap_0049 or Tnap_0197 or Tnap_0198 or Tnap_1054 or Tnap_1055 or Tnap_1056 or Tnap_1057 or Tnap_1604 or Tnap_1605 or Tnap_0646 or Tnap_0647 or Tnap_0648 or Tnap_0649

11. acetyl-CoA:enzyme N6-(dihydrolipoyl)lysine S-acetyltransferase, EC 2.3.1.12
   dihydrolipoylprotein + acetyl-CoA(4-) <-> CoA + [Dihydrolipoyllysine-residue acetyltransferase] S-acetyldihydrolipoyllysine  (intracellular)
   Genes: Tnap_0180 or Tnap_0646 or Tnap_0647 or Tnap_0648 or Tnap_0649

12. R03270, EC 1.2.4.1
   H(+) + [Dihydrolipoyllysine-residue acetyltransferase] S-acetyldihydrolipoyllysine + Thiamine diphosphate <-> 2-Hydroxyethyl-ThPP + Enzyme N6-(lipoyl)lysine  (intracellular)
   Genes: Tnap_0180 or Tnap_0646 or Tnap_0647 or Tnap_0648 or Tnap_0649

13. pyruvate:thiamin diphosphate acetaldehydetransferase (decarboxylating), EC 1.2.4.1, 2.2.1.6, 4.1.1.1
   H(+) + H(+) + pyruvate + Thiamine diphosphate <-> CO(2) + 2-Hydroxyethyl-ThPP  (intracellular)
   Genes: Tnap_0328 or Tnap_0329 or Tnap_0180 or Tnap_0646 or Tnap_0647 or Tnap_0648 or Tnap_0649

14. pyruvate:ferredoxin 2-oxidoreductase (CoA-acetylating), EC 1.2.7.-, 1.2.7.1
   H(+) + CO(2) + reduced ferredoxin + acetyl-CoA(4-) <-> CoA + oxidized ferredoxin + pyruvate  (intracellular)
   Genes: Tnap_0646 or Tnap_0647 or Tnap_0648 or Tnap_0649 or Tnap_0180 or MetaCyc_GC5O_201_MONOMER or MetaCyc_GC5O_662_MONOMER or MetaCyc_GC5O_663_MONOMER or MetaCyc_GC5O_1088_MONOMER or MetaCyc_GC5O_1654_MONOMER

15. ATP:pyruvate 2-O-phosphotransferase, EC 2.7.1.40
   pyruvate + ATP <-> H(+) + ADP + phosphoenolpyruvate  (intracellular)
   Genes: Tnap_0838 or MetaCyc_GC5O_868_MONOMER

16. 2-phospho-D-glycerate hydro-lyase (phosphoenolpyruvate-forming), EC 4.2.1.11
   H2O + phosphoenolpyruvate <-> 2-phospho-D-glycerate  (intracellular)
   Genes: Tnap_0050 or MetaCyc_GC5O_50_MONOMER

17. 2-Phospho-D-glycerate 2,3-phosphomutase, EC 5.4.2.1, 5.4.2.4
   3-phospho-D-glycerate <-> 2-phospho-D-glycerate  (intracellular)
   Genes: Tnap_1040 or Tnap_1429 or MetaCyc_GC5O_1474_MONOMER or MetaCyc_GC5O_1073_MONOMER

18. ATP:oxaloacetate carboxy-lyase (transphosphorylating;phosphoenolpyruvate-forming), EC 4.1.1.49
   CO(2) + ADP + phosphoenolpyruvate <-> ATP + oxaloacetate  (intracellular)

19. ATP:D-fructose-6-phosphate 1-phosphotransferase, EC 2.7.1.11
   H(+) + D-fructofuranose 1,6-bisphosphate(4-) + ADP <-> ATP + beta-D-fructofuranose 6-phosphate(2-)  (intracellular)
   Genes: Tnap_0839 or Tnap_0921 or MetaCyc_GC5O_869_MONOMER or MetaCyc_GC5O_951_MONOMER

20. alpha-D-Glucose 6-phosphate ketol-isomerase, EC 5.3.1.9
   beta-D-fructofuranose 6-phosphate(2-) <-> alpha-D-glucose 6-phosphate(2-)  (intracellular)
   Genes: Tnap_1418

21. alpha-D-Glucose 6-phosphate ketol-isomerase, EC 5.1.3.15, 5.3.1.9
   alpha-D-glucose 6-phosphate(2-) <-> beta-D-glucose 6-phosphate(2-)  (intracellular)
   Genes: Tnap_1418

22. D-glucose-6-phosphate aldose-ketose-isomerase, EC 5.3.1.9
   beta-D-fructofuranose 6-phosphate(2-) <-> beta-D-glucose 6-phosphate(2-)  (intracellular)
   Genes: Tnap_1418 or MetaCyc_GC5O_1462_MONOMER

23. ATP:beta-D-glucose 6-phosphotransferase, EC 2.7.1.1, 2.7.1.2
   H(+) + beta-D-glucose 6-phosphate(2-) + ADP <-> beta-D-glucose + ATP  (intracellular)
   Genes: Tnap_1340 or MetaCyc_GC5O_1382_MONOMER

24. D-glucose 1-epimerase, EC 5.1.3.3
   beta-D-glucose <-> alpha-D-glucose  (intracellular)
   Genes: Tnap_0912

25. ATP:alpha-D-glucose 6-phosphotransferase, EC 2.7.1.1, 2.7.1.2
   H(+) + alpha-D-glucose 6-phosphate(2-) + ADP <-> ATP + alpha-D-glucose  (intracellular)
   Genes: Tnap_1340

26. alpha-D-Glucose 6-phosphate phosphohydrolase, EC 3.1.3.9
   H2O + alpha-D-glucose 6-phosphate(2-) <-> phosphate + alpha-D-glucose  (intracellular)
   Genes: Tnap_1340

27. Polyphosphate:D-glucose 6-phosphotransferase, EC 2.7.1.63
   an oligophosphate + alpha-D-glucose <-> an oligophosphate + alpha-D-glucose 6-phosphate(2-)  (intracellular)
   Genes: Tnap_1340

28. Polyphosphate:D-glucose 6-phosphotransferase, EC 2.7.1.63
   beta-D-glucose + an oligophosphate <-> an oligophosphate + beta-D-glucose 6-phosphate(2-)  (intracellular)
   Genes: Tnap_1340

29. Arbutin 6-phosphate glucohydrolase, EC 3.2.1.86
   H2O + arbutin 6-phosphate <-> hydroquinone + beta-D-glucose 6-phosphate(2-)  (intracellular)
   Genes: Tnap_1513

30. Salicin 6-phosphate glucohydrolase, EC 3.2.1.86
   H2O + salicin-6-phosphate <-> salicyl alcohol + beta-D-glucose 6-phosphate(2-)  (intracellular)
   Genes: Tnap_1513

31. ADP:D-glucose 6-phosphotransferase, EC 2.7.1.147
   H(+) + AMP + beta-D-glucose 6-phosphate(2-) <-> beta-D-glucose + ADP  (intracellular)
   Genes: Tnap_1340

32. ADP:D-glucose 6-phosphotransferase, EC 2.7.1.147
   H(+) + AMP + alpha-D-glucose 6-phosphate(2-) <-> ADP + alpha-D-glucose  (intracellular)
   Genes: Tnap_1340

33. alpha-D-Glucose 1-phosphate 1,6-phosphomutase, EC 5.4.2.10, 5.4.2.2, 5.4.2.5, 5.4.2.6, 5.4.2.8
   alpha-D-glucose 6-phosphate(2-) <-> alpha-D-glucose 1-phosphate(2-)  (intracellular)
   Genes: MetaCyc_GC5O_583_MONOMER

34. D-Fructose-1,6-bisphosphate 1-phosphohydrolase, EC 3.1.3.11
   H2O + D-fructofuranose 1,6-bisphosphate(4-) <-> beta-D-fructofuranose 6-phosphate(2-) + phosphate  (intracellular)
   Genes: Tnap_0839 or Tnap_0921

35. ADP:D-fructose-6-phosphate 1-phosphotransferase, EC 2.7.1.146
   H(+) + AMP + D-fructofuranose 1,6-bisphosphate(4-) <-> ADP + beta-D-fructofuranose 6-phosphate(2-)  (intracellular)
   Genes: Tnap_0839 or Tnap_0921

36. ATP:3-phospho-D-glycerate 1-phosphotransferase, EC 2.7.2.3
   3-phosphonato-D-glyceroyl phosphate(4-) + ADP <-> 3-phospho-D-glycerate + ATP  (intracellular)
   Genes: Tnap_0485 or MetaCyc_GC5O_499_MONOMER

37. Acetate:CoA ligase (ADP-forming), EC 6.2.1.13
   CoA + acetate + ATP <-> acetyl-CoA(4-) + ADP + phosphate  (intracellular)

Genes: Tnap_0903, Tnap_0944, MetaCyc_GC5O_933_MONOMER, MetaCyc_GC5O_974_MONOMER, Tnap_0741, Tnap_0624, MetaCyc_GC5O_640_MONOMER, Tnap_0838, MetaCyc_GC5O_868_MONOMER, Tnap_0050, MetaCyc_GC5O_50_MONOMER, Tnap_1040, Tnap_1429, MetaCyc_GC5O_1474_MONOMER, MetaCyc_GC5O_1073_MONOMER, Tnap_0484, MetaCyc_GC5O_498_MONOMER, Tnap_0486, MetaCyc_GC5O_500_MONOMER, Tnap_0839, Tnap_0921, MetaCyc_GC5O_869_MONOMER, MetaCyc_GC5O_951_MONOMER, Tnap_1418, MetaCyc_GC5O_1462_MONOMER, Tnap_1340, MetaCyc_GC5O_1382_MONOMER, Tnap_0912, Tnap_0180, Tnap_0048, Tnap_0049, Tnap_0197, Tnap_0198, Tnap_1054, Tnap_1055, Tnap_1056, Tnap_1057, Tnap_1604, Tnap_1605, Tnap_0646, Tnap_0647, Tnap_0648, Tnap_0649, Tnap_0485, MetaCyc_GC5O_499_MONOMER, Tnap_1513, MetaCyc_GC5O_201_MONOMER, MetaCyc_GC5O_662_MONOMER, MetaCyc_GC5O_663_MONOMER, MetaCyc_GC5O_1088_MONOMER, MetaCyc_GC5O_1654_MONOMER, Tnap_0328, Tnap_0329, MetaCyc_GC5O_583_MONOMER

Subsystem: Glycolysis / Gluconeogenesis